KBase model GCF_000175215.2: Terpenoid backbone biosynthesis
Organism: Asticcacaulis excentricus CB 48
12 reactions and 5 genes.
The model file names no subsystems; reactions are grouped by the subsystem or pathway that their identifiers have in BiGG, VMH, KEGG or MetaCyc, so a group may be only a fragment of its pathway.

1. dimethyallyl diphosphate:NADP+ oxidoreductase (rxn04996_c0), EC 1.17.1.2
   NADPH + H+ + 1-Hydroxy-2-methyl-2-butenyl 4-diphosphate => H2O + NADP + DMAPP  (cytosol)
   Genes: ASTEX_RS07790

2. Dimethylallyl-diphosphate:isopentenyl-diphosphate (rxn01213_c0), EC 2.5.1.1
   Isopentenyldiphosphate + DMAPP => PPi + H+ + Geranyldiphosphate  (cytosol)
   Genes: ASTEX_RS06975

3. Geranyl-diphosphate:isopentenyl-diphosphate geranyltrans-transferase (rxn01466_c0), EC 2.5.1.10
   Isopentenyldiphosphate + Geranyldiphosphate => PPi + H+ + Farnesyldiphosphate  (cytosol)
   Genes: ASTEX_RS06975

4. Undecaprenyl diphosphate synthase (rxn09345_c0), EC 2.5.1.31
   8 Isopentenyldiphosphate + Farnesyldiphosphate <=> 8 PPi + 8 H+ + Bactoprenyl diphosphate  (cytosol)
   Genes: ASTEX_RS14135

5. (2E,6E)-farnesyl-diphosphate:isopentenyl-diphosphate farnesyltranstransferase (adding 3 isopentenyl units) (rxn13477_c0), EC 2.5.1.83
   3 Isopentenyldiphosphate + Farnesyldiphosphate => 3 PPi + 3 H+ + all-trans-Hexaprenyl diphosphate  (cytosol)

6. 1-hydroxy-2-methyl-2-(E)-butenyl 4-diphosphate reductase (dmpp) (rxn08352_c0), EC 1.17.1.2
   NADH + H+ + 1-Hydroxy-2-methyl-2-butenyl 4-diphosphate => H2O + NAD + DMAPP  (cytosol)
   Genes: ASTEX_RS07790

7. isopentenyl-diphosphate:NAD+ oxidoreductase (rxn08756_c0), EC 1.17.1.2
   NADH + H+ + 1-Hydroxy-2-methyl-2-butenyl 4-diphosphate => H2O + NAD + Isopentenyldiphosphate  (cytosol)
   Genes: ASTEX_RS07790

8. isopentenyl-diphosphate:NAD(P)+ oxidoreductase (rxn04113_c0), EC 1.17.1.2
   NADPH + H+ + 1-Hydroxy-2-methyl-2-butenyl 4-diphosphate => H2O + NADP + Isopentenyldiphosphate  (cytosol)
   Genes: ASTEX_RS07790

9. 1-Deoxy-D-xylulose-5-phosphate isomeroreductase (rxn03958_c0), EC 1.1.1.267
   NADPH + H+ + 1-deoxy-D-xylulose5-phosphate => NADP + 2-C-methyl-D-erythritol4-phosphate  (cytosol)

10. CTP: 2-C-Methyl-D-erythritol 4-phosphate cytidylyltransferase (rxn03907_c0), EC 2.7.7.60
   CTP + 2-C-methyl-D-erythritol4-phosphate <=> PPi + 4--cytidine5-diphospho-2-C-methyl-D-erythritol  (cytosol)
   Genes: ASTEX_RS14265

11. ATP:4-(Cytidine 5'-diphospho)-2-C-methyl-D-erythritol 2-phosphotransferase (rxn03908_c0), EC 2.7.1.148
   ATP + 4--cytidine5-diphospho-2-C-methyl-D-erythritol <=> ADP + H+ + 2-phospho-4--cytidine5-diphospho-2-C-methyl-D-erythritol  (cytosol)
   Genes: ASTEX_RS15500

12. 2-Phospho-4-(cytidine 5'-diphospho)-2-C-methyl-D-erythritol CMP-lyase (cyclizing) (rxn03910_c0), EC 4.6.1.12
   2-phospho-4--cytidine5-diphospho-2-C-methyl-D-erythritol <=> CMP + 2-C-methyl-D-erythritol2-4-cyclodiphosphate  (cytosol)
   Genes: ASTEX_RS14265